AGORA2 Lactobacillus crispatus CTV 05: NAD metabolism
Organism: Lactobacillus crispatus CTV 05
9 reactions and 9 genes.
Reactions are grouped by the subsystem they have in other AGORA2 strains.

1. NAD Kinase, EC 2.7.1.23
   ATP + NAD+ → ADP + H+ + NADP+  (cytoplasm)
   Genes: LBKG_RS05530 or E6A57_RS03355 [WP_005718616.1]
   Rhea 18632; KEGG R00104; MetaNetX MNXR101882

2. NAD kinase (dTTP), EC 2.7.1.23
   dTTP + NAD+ → dTDP + H+ + NADP+  (cytoplasm)
   Genes: E6A57_RS03355 [WP_005718616.1] or LBKG_RS05530
   MetaNetX MNXR94325

3. NMN phosphatase, EC 3.1.3.2
   ADP + H+ + NMN → ATP + N-Ribosylnicotinamide  (cytoplasm)
   Genes: LBKG_RS08100
   MetaNetX MNXR4644

4. nicotinamidase, EC 3.5.1.19
   H2O + Nicotinamide → Nicotinate + Ammonium  (cytoplasm)
   Genes: LBKG_RS04120
   MetaNetX MNXR83458

5. NAPRTase, EC 2.4.2.11
   H+ + Nicotinate + 5-Phospho-alpha-D-ribose 1-diphosphate → Nicotinate D-ribonucleotide + Diphosphate  (cytoplasm)
   Genes: LBKG_RS11590 or E6A57_RS02715 [WP_005722468.1]
   MetaNetX MNXR101910

6. Nicotinate-Nucleotide Adenylyltransferase, EC 2.7.7.1, 2.7.7.18
   ATP + H+ + Nicotinate D-ribonucleotide → Deamino-NAD+ + Diphosphate  (cytoplasm)
   Rhea 22863; KEGG R03005; MetaNetX MNXR101978

7. NAD synthase (nh3), EC 6.3.1.5, 6.3.5.1
   ATP + Deamino-NAD+ + Ammonium → AMP + H+ + NAD+ + Diphosphate  (cytoplasm)
   Genes: LBKG_RS11585
   Rhea 21191; KEGG R00189; MetaNetX MNXR101897

8. Nicotinate-nucleotide dimethylbenzimidazole phosphoribosyltransferase, EC 2.4.2.21
   5,6-Dimethylbenzimidazole + Nicotinate D-ribonucleotide → N1-(5-Phospho-alpha-D-ribosyl)-5,6-dimethylbenzimidazole + H+ + Nicotinate  (cytoplasm)
   MetaNetX MNXR3837

9. Nicotinate-Nucleotide Diphosphorylase (Carboxylating), EC 2.4.2.19
   2 H+ + 5-Phospho-alpha-D-ribose 1-diphosphate + quinolinate(2-) → CO2 + Nicotinate D-ribonucleotide + Diphosphate  (cytoplasm)
   Genes: LBKG_RS08900 or WP_005718502.1
   Rhea 12736; KEGG R03348; MetaNetX MNXR101980

Genes: LBKG_RS05530, E6A57_RS03355, LBKG_RS11585, LBKG_RS11590, E6A57_RS02715, LBKG_RS08100, LBKG_RS04120, LBKG_RS08900, WP_005718502.1